A KEGG organism pathway
Organism: Treponema sp. OMZ 803 (Prokaryotes > Bacteria > Spirochaetota > Treponema)
Genes are placed on KEGG's reference pathway by orthology. The organism may not use every step.
Only part of this genome's gene assignments is listed here.

## Reaction sequence 1 (genes listed for only part of it)
1) UDP => dUDP. Reaction R02018.
2) dUDP <=> dUTP. ATP + dUDP <=> ADP + dUTP (R02331, EC 2.7.4.6). Catalysed by nucleoside-diphosphate kinase: ndk (ABH09_02190).
3) dUTP => dUMP. dUTP + H2O <=> dUMP + Diphosphate (R02100, EC 3.6.1.23). Catalysed by dUTP diphosphatase: dut (ABH09_03390).
4) dUMP => dTMP. Reaction R02101 or R06613.
5) dTMP => dTDP. ATP + dTMP <=> ADP + dTDP (R02094, EC 2.7.4.9). Catalysed by dTMP kinase: tmk (ABH09_09560).
6) dTDP <=> dTTP. ATP + dTDP <=> ADP + dTTP (R02093, EC 2.7.4.6). Catalysed by nucleoside-diphosphate kinase: ndk.

## Further reactions
5,6-Dihydrouracil <=> 3-Ureidopropionate. 5,6-Dihydrouracil + H2O <=> 3-Ureidopropionate (R02269, EC 3.5.2.2). Catalysed by dihydropyrimidinase: hydA (ABH09_07435).
(R)-5,6-Dihydrothymine <=> (R)-3-Ureidoisobutyrate. (R)-5,6-Dihydrothymine + H2O <=> (R)-3-Ureidoisobutyrate (R03055, EC 3.5.2.2). Catalysed by dihydropyrimidinase: hydA.
Carbamoyl phosphate => N-Carbamoyl-L-aspartate. Carbamoyl phosphate + L-Aspartate <=> Orthophosphate + N-Carbamoyl-L-aspartate (R01397, EC 2.1.3.2). Catalysed by aspartate carbamoyltransferase catalytic subunit: pyrB (ABH09_09715).
Orotate + 5-Phospho-alpha-D-ribose 1-diphosphate <=> Orotidine 5'-phosphate. Orotidine 5'-phosphate + Diphosphate <=> Orotate + 5-Phospho-alpha-D-ribose 1-diphosphate (R01870, EC 2.4.2.10). Catalysed by orotate phosphoribosyltransferase: pyrE (ABH09_09685).
Orotidine 5'-phosphate => UMP. Orotidine 5'-phosphate <=> UMP + CO2 (R00965, EC 4.1.1.23). Catalysed by orotidine-5'-phosphate decarboxylase: pyrF (ABH09_09695).
UDP <=> UTP. ATP + UDP <=> ADP + UTP (R00156, EC 2.7.4.6). Catalysed by nucleoside-diphosphate kinase: ndk.
CTP <=> CDP. ATP + CDP <=> ADP + CTP (R00570, EC 2.7.4.6). Catalysed by nucleoside-diphosphate kinase: ndk.
Uridine => UMP. ATP + Uridine <=> ADP + UMP (R00964, EC 2.7.1.48). Catalysed by uridine kinase: ABH09_07975.
Uridine => UMP. UTP + Uridine <=> UDP + UMP (R00967). Catalysed by uridine kinase: ABH09_07975.
Uridine => UMP. GTP + Uridine <=> GDP + UMP (R00968, EC 2.7.1.48). Catalysed by uridine kinase: ABH09_07975.
Uridine => UMP. ITP + Uridine <=> IDP + UMP (R00970). Catalysed by uridine kinase: ABH09_07975.
Uridine <=> Uracil. Uridine + Orthophosphate <=> Uracil + alpha-D-Ribose 1-phosphate (R01876, EC 2.4.2.2). Catalysed by pyrimidine-nucleoside phosphorylase: ABH09_01435.
Uridine => UMP. dGTP + Uridine <=> dGDP + UMP (R01880). Catalysed by uridine kinase: ABH09_07975.
Uridine => UMP. dTTP + Uridine <=> dTDP + UMP (R02097). Catalysed by uridine kinase: ABH09_07975.
Uridine => UMP. dCTP + Uridine <=> dCDP + UMP (R02327). Catalysed by uridine kinase: ABH09_07975.
Uridine => UMP. dUTP + Uridine <=> dUDP + UMP (R02332). Catalysed by uridine kinase: ABH09_07975.
dUMP => dUDP. ATP + dUMP <=> ADP + dUDP (R02098, EC 2.7.4.9). Catalysed by dTMP kinase: tmk.
Deoxyuridine <=> Uracil. Deoxyuridine + Orthophosphate <=> Uracil + 2-Deoxy-D-ribose 1-phosphate (R02484, EC 2.4.2.2). Catalysed by pyrimidine-nucleoside phosphorylase: ABH09_01435.
Thymidine <=> Thymine + 2-Deoxy-D-ribose 1-phosphate. Thymidine + Orthophosphate <=> Thymine + 2-Deoxy-D-ribose 1-phosphate (R01570, EC 2.4.2.2). Catalysed by pyrimidine-nucleoside phosphorylase: ABH09_01435.
dTTP => dTMP. dTTP + H2O <=> dTMP + Diphosphate (R11323, EC 3.6.1.-). Catalysed by nucleoside triphosphate pyrophosphatase: maf (ABH09_07215).
UTP => UMP. UTP + H2O <=> UMP + Diphosphate (R00662, EC 3.6.1.-). Catalysed by nucleoside triphosphate pyrophosphatase: maf.
CTP => CMP. CTP + H2O <=> CMP + Diphosphate (R00515, EC 3.6.1.-). Catalysed by nucleoside triphosphate pyrophosphatase: maf.
Cytosine <=> Cytidine. Cytidine + Orthophosphate <=> Cytosine + alpha-D-Ribose 1-phosphate (R02296, EC 2.4.2.2). Catalysed by pyrimidine-nucleoside phosphorylase: ABH09_01435.
Cytidine => CMP. ATP + Cytidine <=> ADP + CMP (R00513, EC 2.7.1.48). Catalysed by uridine kinase: ABH09_07975.
Cytidine => CMP. UTP + Cytidine <=> UDP + CMP (R00516). Catalysed by uridine kinase: ABH09_07975.
dCDP <=> dCTP. ATP + dCDP <=> ADP + dCTP (R02326, EC 2.7.4.6). Catalysed by nucleoside-diphosphate kinase: ndk.
2'-Deoxy-5-hydroxymethylcytidine-5'-diphosphate => 2'-Deoxy-5-hydroxymethylcytidine-5'-triphosphate. 2'-Deoxy-5-hydroxymethylcytidine-5'-diphosphate + ATP <=> 2'-Deoxy-5-hydroxymethylcytidine-5'-triphosphate + ADP (R00139, EC 2.7.4.6). Catalysed by nucleoside-diphosphate kinase: ndk.
Cytidine => CMP. GTP + Cytidine <=> GDP + CMP (R00517, EC 2.7.1.48). Catalysed by uridine kinase: ABH09_07975.
Cytidine => CMP. dATP + Cytidine <=> dADP + CMP (R01548). Catalysed by uridine kinase: ABH09_07975.
Cytidine => CMP. dGTP + Cytidine <=> dGDP + CMP (R02091). Catalysed by uridine kinase: ABH09_07975.
Cytidine => CMP. dCTP + Cytidine <=> dCDP + CMP (R02371). Catalysed by uridine kinase: ABH09_07975.
Cytidine => CMP. dUTP + Cytidine <=> dUDP + CMP (R02372). Catalysed by uridine kinase: ABH09_07975.

This pathway is Pyrimidine metabolism - Treponema sp. OMZ 803.
KEGG pathway trp00240
Class: Metabolism > Nucleotide metabolism

## Modules complete in this genome
Pyrimidine deoxyribonucleotide biosynthesis, UDP => dTTP (M00938)
